A KEGG organism pathway
Organism: Bacillus pumilus SH-B9 (Prokaryotes > Bacteria > Bacilli > Bacillus)
Projected from a reference pathway through KEGG orthologs, so not all of it need apply to this organism.

[Reaction sequence 1]
Step 1: Pyruvate => (S)-2-Acetolactate. (S)-2-Acetolactate + CO2 <=> 2 Pyruvate (R00226, EC 2.2.1.6). Catalysed by acetolactate synthase I/II/III large subunit: UP12_12430, UP12_16925, UP12_01820; acetolactate synthase I/III small subunit: UP12_12425.
Step 2: (S)-2-Acetolactate <=> 3-Hydroxy-3-methyl-2-oxobutanoic acid (R05071, EC 1.1.1.86). Catalysed by ketol-acid reductoisomerase: UP12_12420.
Step 3: 3-Hydroxy-3-methyl-2-oxobutanoic acid <=> (R)-2,3-Dihydroxy-3-methylbutanoate. (R)-2,3-Dihydroxy-3-methylbutanoate + NADP+ <=> 3-Hydroxy-3-methyl-2-oxobutanoic acid + NADPH + H+ (R04440, EC 1.1.1.86). Catalysed by ketol-acid reductoisomerase: UP12_12420.
Alternative to steps 2-3: (S)-2-Acetolactate => (R)-2,3-Dihydroxy-3-methylbutanoate. (R)-2,3-Dihydroxy-3-methylbutanoate + NADP+ <=> (S)-2-Acetolactate + NADPH + H+ (R04439, EC 1.1.1.86). Catalysed by ketol-acid reductoisomerase: UP12_12420.
Step 4: (R)-2,3-Dihydroxy-3-methylbutanoate => 3-Methyl-2-oxobutanoic acid. (R)-2,3-Dihydroxy-3-methylbutanoate <=> 3-Methyl-2-oxobutanoic acid + H2O (R04441, EC 4.2.1.9). Catalysed by dihydroxy-acid dehydratase: UP12_09810.
Step 5: 3-Methyl-2-oxobutanoic acid => L-Valine. L-Valine + 2-Oxoglutarate <=> 3-Methyl-2-oxobutanoic acid + L-Glutamate (R01214, EC 2.6.1.42). Catalysed by branched-chain amino acid aminotransferase: UP12_17970, UP12_12435.
Step 6: New starting compound: 2-Oxobutanoate => (S)-2-Aceto-2-hydroxybutanoate. Pyruvate + 2-Oxobutanoate <=> (S)-2-Aceto-2-hydroxybutanoate + CO2 (R08648, EC 2.2.1.6). Catalysed by acetolactate synthase I/II/III large subunit: UP12_12430, UP12_16925, UP12_01820; acetolactate synthase I/III small subunit: UP12_12425.
Step 7: (S)-2-Aceto-2-hydroxybutanoate <=> (R)-3-Hydroxy-3-methyl-2-oxopentanoate (R05069, EC 1.1.1.86). Catalysed by ketol-acid reductoisomerase: UP12_12420.
Step 8: (R)-3-Hydroxy-3-methyl-2-oxopentanoate <=> (R)-2,3-Dihydroxy-3-methylpentanoate. (R)-2,3-Dihydroxy-3-methylpentanoate + NADP+ <=> (R)-3-Hydroxy-3-methyl-2-oxopentanoate + NADPH + H+ (R05068, EC 1.1.1.86). Catalysed by ketol-acid reductoisomerase: UP12_12420.
Step 9: (R)-2,3-Dihydroxy-3-methylpentanoate => (S)-3-Methyl-2-oxopentanoic acid. (R)-2,3-Dihydroxy-3-methylpentanoate <=> (S)-3-Methyl-2-oxopentanoic acid + H2O (R05070, EC 4.2.1.9). Catalysed by dihydroxy-acid dehydratase: UP12_09810.
Step 10: (S)-3-Methyl-2-oxopentanoic acid => L-Isoleucine. L-Isoleucine + 2-Oxoglutarate <=> (S)-3-Methyl-2-oxopentanoic acid + L-Glutamate (R02199, EC 2.6.1.42). Catalysed by branched-chain amino acid aminotransferase: UP12_17970, UP12_12435.

[Reaction sequence 2]
Step 1: 3-Methyl-2-oxobutanoic acid + Acetyl-CoA => alpha-Isopropylmalate. alpha-Isopropylmalate + CoA <=> Acetyl-CoA + 3-Methyl-2-oxobutanoic acid + H2O (R01213, EC 2.3.3.13). Catalysed by 2-isopropylmalate synthase: UP12_12415.
Step 2: alpha-Isopropylmalate <=> (2R,3S)-3-Isopropylmalate. alpha-Isopropylmalate <=> 2-Isopropylmaleate + H2O (R03968, EC 4.2.1.33). Catalysed by 3-isopropylmalate/(R)-2-methylmalate dehydratase large subunit: UP12_12405; 3-isopropylmalate/(R)-2-methylmalate dehydratase small subunit: UP12_12400. Then: (2R,3S)-3-Isopropylmalate <=> 2-Isopropylmaleate + H2O (R04001, EC 4.2.1.33). Catalysed by 3-isopropylmalate/(R)-2-methylmalate dehydratase large subunit: UP12_12405; 3-isopropylmalate/(R)-2-methylmalate dehydratase small subunit: UP12_12400.
Step 3: (2R,3S)-3-Isopropylmalate => 4-Methyl-2-oxopentanoate. (2R,3S)-3-Isopropylmalate + NAD+ <=> (2S)-2-Isopropyl-3-oxosuccinate + NADH + H+ (R04426, EC 1.1.1.85). Catalysed by 3-isopropylmalate dehydrogenase: UP12_12410. Then: 4-Methyl-2-oxopentanoate + CO2 <=> (2S)-2-Isopropyl-3-oxosuccinate (R01652). Non-enzymatic.

[Reaction sequence 3 (genes listed for only part of it)]
Step 1: Pyruvate => (R)-2-Methylmalate. Reaction R07399. No gene is listed for this step.
Step 2: (R)-2-Methylmalate => 2-Methylmaleate. (R)-2-Methylmalate <=> 2-Methylmaleate + H2O (R03896, EC 4.2.1.35). Catalysed by 3-isopropylmalate/(R)-2-methylmalate dehydratase large subunit: UP12_12405; 3-isopropylmalate/(R)-2-methylmalate dehydratase small subunit: UP12_12400.
Step 3: 2-Methylmaleate => D-erythro-3-Methylmalate. 2-Methylmaleate + H2O <=> D-erythro-3-Methylmalate (R03898, EC 4.2.1.35). Catalysed by 3-isopropylmalate/(R)-2-methylmalate dehydratase large subunit: UP12_12405; 3-isopropylmalate/(R)-2-methylmalate dehydratase small subunit: UP12_12400.
Step 4: D-erythro-3-Methylmalate => 2-Oxobutanoate. 2-Oxobutanoate + CO2 + NADH + H+ <=> D-erythro-3-Methylmalate + NAD+ (R00994, EC 1.1.1.85). Catalysed by 3-isopropylmalate dehydrogenase: UP12_12410.

[Further reactions]
L-Threonine => 2-Oxobutanoate. L-Threonine <=> 2-Oxobutanoate + Ammonia (R00996, EC 4.3.1.19). Catalysed by threonine dehydratase: UP12_09760.
3-Methyl-2-oxobutanoic acid => L-Valine. L-Valine + H2O + NAD+ <=> 3-Methyl-2-oxobutanoic acid + Ammonia + NADH + H+ (R01434, EC 1.4.1.9). Catalysed by leucine dehydrogenase: UP12_10905.
(S)-3-Methyl-2-oxopentanoic acid => L-Isoleucine. L-Isoleucine + NAD+ + H2O <=> (S)-3-Methyl-2-oxopentanoic acid + Ammonia + NADH + H+ (R02196, EC 1.4.1.9). Catalysed by leucine dehydrogenase: UP12_10905.
L-Leucine <=> 4-Methyl-2-oxopentanoate. L-Leucine + H2O + NAD+ <=> 4-Methyl-2-oxopentanoate + Ammonia + NADH + H+ (R01088, EC 1.4.1.9). Catalysed by leucine dehydrogenase: UP12_10905.
L-Leucine <=> 4-Methyl-2-oxopentanoate. L-Leucine + 2-Oxoglutarate <=> 4-Methyl-2-oxopentanoate + L-Glutamate (R01090, EC 2.6.1.42). Catalysed by branched-chain amino acid aminotransferase: UP12_17970, UP12_12435.

This pathway is Valine, leucine and isoleucine biosynthesis - Bacillus pumilus SH-B9.
KEGG pathway bpus00290
Class: Metabolism > Amino acid metabolism

[Modules complete in this genome]
Valine/isoleucine biosynthesis, pyruvate => valine / 2-oxobutanoate => isoleucine (M00019)
Isoleucine biosynthesis, threonine => 2-oxobutanoate => isoleucine (M00570)
Leucine biosynthesis, 2-oxoisovalerate => 2-oxoisocaproate (M00432)
